# Phosphatidylcholine Biosynthesis PC(20:1(11Z)/24:0) (SMP0014619, PW015490)

Organism: Homo sapiens
Category: Metabolite Pathway / Metabolic

## Summary
Phosphatidylcholines (PC) are a class of phospholipids that incorporate a phosphocholine headgroup into a diacylglycerol backbone. They are the most abundant phospholipid in eukaryotic cell membranes and has both structural and signalling roles. In eukaryotes, there exist two phosphatidylcholine biosynthesis pathways: the Kennedy pathway and the methylation pathway. The Kennedy pathway begins with the direct phosphorylation of free choline into phosphocholine followed by conversion into CDP-choline and subsequently phosphatidylcholine. It is the major synthesis route in animals. The methylation pathway involves the 3 successive methylations of phosphatidylethanolamine to form phosphatidylcholine. The first reaction of the Kennedy pathway involves the cytosol-localized enzyme choline/ethanolamine kinase catalyzing the conversion of choline into phosphocholine. Second, choline-phosphate cytidylyltransferase, localized to the endoplasmic reticulum membrane, catalyzes the conversion of phosphocholine to CDP-choline. Last, choline/ethanolaminephosphotransferase catalyzes phosphatidylcholine biosynthesis from CDP-choline. It requires either magnesium or manganese ions as cofactors. A parallel Kennedy pathway forms phosphatidylethanolamine from ethanolamine - the only difference being a different enzyme, ethanolamine-phosphate cytidylyltransferase, catalyzing the second step. Phosphatidylethanolamine is also synthesized from phosphatidylserine in the mitochondrial membrane by phosphatidylserine decarboxylase. Phosphatidylethanolamine funnels into the methylation pathway in which phosphatidylethanolamine N-methyltransferase (PEMT) then catalyzes three sequential N-methylation steps to convert phosphatidylethanolamine to phosphatidylcholine. PEMT uses S-adenosyl-L-methionine as a methyl donor.

## Steps
1. Ethanolamine + Adenosine triphosphate => Adenosine diphosphate + Hydrogen Ion + O-Phosphoethanolamine; enzyme: Choline kinase alpha (CHKA); EC 2.7.1.82
2. Cytidine triphosphate + O-Phosphoethanolamine => CDP-Ethanolamine + Pyrophosphate; enzyme: Ethanolamine-phosphate cytidylyltransferase (PCYT2); EC 2.7.7.14
3. CDP-Ethanolamine + DG(20:1(11Z)/24:0/0:0) => Cytidine monophosphate + PE(20:1(11Z)/24:0); enzyme: Choline/ethanolaminephosphotransferase 1 (CEPT1)
4. PE(20:1(11Z)/24:0) + S-Adenosylmethionine => S-Adenosylhomocysteine + PE-NMe(20:1(11Z)/24:0); enzyme: Phosphatidylethanolamine N-methyltransferase (PEMT)
5. PE-NMe(20:1(11Z)/24:0) + S-Adenosylmethionine => S-Adenosylhomocysteine + PE-NMe2(20:1(11Z)/24:0); enzyme: Phosphatidylethanolamine N-methyltransferase (PEMT); EC 2.1.1.71
6. PE-NMe2(20:1(11Z)/24:0) + S-Adenosylmethionine => S-Adenosylhomocysteine + PC(20:1(11Z)/24:0); enzyme: Phosphatidylethanolamine N-methyltransferase (PEMT); EC 2.1.1.71
7. Choline + Adenosine triphosphate => Adenosine diphosphate + Phosphorylcholine; enzyme: Choline kinase alpha (CHKA)
8. Cytidine triphosphate + Phosphorylcholine => CDP-Choline + Pyrophosphate; enzyme: Choline-phosphate cytidylyltransferase A (PCYT1A); EC 2.7.7.15
9. DG(20:1(11Z)/24:0/0:0) + CDP-Choline => Cytidine monophosphate + Hydrogen Ion + PC(20:1(11Z)/24:0); enzyme: Choline/ethanolaminephosphotransferase 1 (CEPT1)
10. PS(20:1(11Z)/24:0) => PE(20:1(11Z)/24:0) + Carbon dioxide; enzyme: Phosphatidylserine decarboxylase proenzyme (PISD)

## Proteins
Phosphatidylethanolamine N-methyltransferase (PEMT, Q9UBM1); Phosphatidylserine decarboxylase proenzyme (PISD, Q9UG56); Ethanolamine-phosphate cytidylyltransferase (PCYT2, Q99447); Choline/ethanolaminephosphotransferase 1 (CEPT1, Q9Y6K0); Choline kinase alpha (CHKA, P35790); Choline-phosphate cytidylyltransferase A (PCYT1A, P49585)

## Metabolites
Adenosine diphosphate; Adenosine triphosphate; CDP-Choline; CDP-Ethanolamine; Carbon dioxide; Choline; Cytidine monophosphate; Cytidine triphosphate; DG(20:1(11Z)/24:0/0:0); Ethanolamine; Hydrogen Ion; O-Phosphoethanolamine; PC(20:1(11Z)/24:0); PE(20:1(11Z)/24:0); PE-NMe(20:1(11Z)/24:0); PE-NMe2(20:1(11Z)/24:0); PS(20:1(11Z)/24:0); Phosphorylcholine; Pyrophosphate; S-Adenosylhomocysteine; S-Adenosylmethionine

## References
PMID 19915674, PMID 22791820, PMID 10893425, PMID 24387990, PMID 24387991, PMID 7918629, PMID 9083101, PMID 14702039